heme b biosynthesis IV (Gram-positive bacteria) in an organism or community that the file does not name
Subsystem of GCA_003315195.1 (dienerlab/2026_strain_course), a genome-scale metabolic model of an organism or community that the file does not name. It holds 3 reactions and 2 genes.

1. Uroporphyrinogen-III carboxy-lyase (rxn02288_c0), EC 4.1.1.37
   4 H+ + UroporphyrinogenIII => 4 CO2 + CoproporphyrinogenIII  (cytosol)
   Genes: QNRV01000002_1_80
   KEGG R03197; MetaNetX MNXR105140

2. Uroporphyrinogen I carboxy-lyase (rxn03384_c0), EC 4.1.1.37
   4 H+ + UroporphyrinogenI => 4 CO2 + CoproporphyrinogenI  (cytosol)
   Genes: QNRV01000002_1_80
   KEGG R04972; MetaNetX MNXR105141

3. coproporphyrin ferrochelatase (rxn46036_c0), EC 4.99.1.9
   Fe2+ + Coproporphyrin III => 2 H+ + Fe-coproporphyrin III  (cytosol)
   Genes: QNRV01000021_1_52

Genes: QNRV01000002_1_80, QNRV01000021_1_52